# Naphthalene degradation - Pseudomonas sp. SXM-1
KEGG pathway pssx00626
Organism: Pseudomonas sp. SXM-1 (Prokaryotes > Bacteria > other Gammaproteobacteria > Pseudomonas)
The steps and any description are KEGG's general ones. This genome's genes are matched to them by orthology.
Only part of this genome's gene assignments is listed here.
Class: Metabolism > Xenobiotics biodegradation and metabolism

## Reactions
- Salicylate => Catechol. Salicylate + Oxygen + NADH + H+ <=> Catechol + CO2 + NAD+ + H2O (R00818, EC 1.14.13.1). Catalysed by salicylate hydroxylase: salA (DCC84_11700).
- 3-Methylsalicylate => 2,3-Dihydroxytoluene. 3-Methylsalicylate + Oxygen + NADH + H+ <=> 2,3-Dihydroxytoluene + NAD+ + CO2 + H2O (R06915, EC 1.14.13.1). Catalysed by salicylate hydroxylase: salA.
- 1-Hydroxymethylnaphthalene => 1-Naphthaldehyde. 1-Hydroxymethylnaphthalene + NAD+ <=> 1-Naphthaldehyde + NADH + H+ (R06917, EC 1.1.1.1). Catalysed by alcohol dehydrogenase: yiaY (DCC84_13950).
- (2-Naphthyl)methanol => 2-Naphthaldehyde. (2-Naphthyl)methanol + NAD+ <=> 2-Naphthaldehyde + NADH + H+ (R06927, EC 1.1.1.1). Catalysed by alcohol dehydrogenase: yiaY.
- 4-Hydroxymethylsalicylate => 4-Hydroxymethylcatechol. 4-Hydroxymethylsalicylate + Oxygen + NADH + H+ <=> 4-Hydroxymethylcatechol + NAD+ + H2O + CO2 (R06936, EC 1.14.13.1). Catalysed by salicylate hydroxylase: salA.
- 4-Methylsalicylate => 4-Methylcatechol. 4-Methylsalicylate + Oxygen + NADH + H+ <=> 4-Methylcatechol + NAD+ + H2O + CO2 (R06939, EC 1.14.13.1). Catalysed by salicylate hydroxylase: salA.
